Glycolysis/gluconeogenesis in Clostridium hathewayi WAL 18680
Subsystem of AGORA2 Clostridium hathewayi WAL 18680, a genome-scale metabolic model of Clostridium hathewayi WAL 18680, version 2.01. It holds 36 reactions and 95 genes.

reaction | equation | compartment | EC | gene rule | PMID
6-phospho-beta-glucosidase | H2O + Salicin 6-phosphate -> 2-(Hydroxymethyl)phenol + D-Glucose 6-phosphate | cytosol | 3.2.1.86 | WP_006782819.1 or HMPREF9473_RS21660 or WP_006782898.1 or HMPREF9473_RS03255 or HMPREF9473_RS09760 or HMPREF9473_RS24375 or WP_006779932.1 or WP_006782357.1 or WP_006782450.1 or HMPREF9473_RS23985 or WP_006778989.1 | -
alpha-D-Glucose 6-phosphate ketol-isomerase | D-Glucose 6-phosphate <-> beta-D-glucose 6-phosphate | cytosol | 5.3.1.9 | HMPREF9473_RS12400 or WP_006778208.1 or HMPREF9473_RS01145 or WP_006780459.1 | -
beta-D-Glucose 6-phosphate ketol-isomerase | beta-D-glucose 6-phosphate <-> D-Fructose 6-phosphate | cytosol | 5.3.1.9 | HMPREF9473_RS12400 or WP_006780459.1 or HMPREF9473_RS01145 or WP_006778208.1 | -
Phosphofructokinase | ATP + D-Fructose 6-phosphate -> ADP + D-Fructose 1,6-bisphosphate + H+ | cytosol | 2.7.1.11 | HMPREF9473_RS17560 or HMPREF9473_RS09580 or WP_006779925.1 or HMPREF9473_RS09720 or WP_006779898.1 or WP_034860200.1 or WP_006781534.1 or HMPREF9473_RS25810 or HMPREF9473_RS25140 | -
Fructose-Bisphosphate Aldolase | D-Fructose 1,6-bisphosphate <-> Dihydroxyacetone phosphate + Glyceraldehyde 3-phosphate | cytosol | 4.1.2.13 | HMPREF9473_RS04755 or HMPREF9473_RS18100 or HMPREF9473_RS18970 or HMPREF9473_RS16590 or HMPREF9473_RS06220 or HMPREF9473_RS21595 or HMPREF9473_RS02485 or HMPREF9473_RS01775 | -
Triose-Phosphate Isomerase | Dihydroxyacetone phosphate <-> Glyceraldehyde 3-phosphate | cytosol | 5.3.1.1 | HMPREF9473_RS17565 or HMPREF9473_RS19560 | -
Glyceraldehyde-3-Phosphate Dehydrogenase | Glyceraldehyde 3-phosphate + NAD+ + phosphate <-> 3-Phospho-D-glyceroyl phosphate + H+ + NADH | cytosol | 1.2.1.12, 1.2.1.59 | HMPREF9473_RS19570 | -
Acylphosphatase | 3-Phospho-D-glyceroyl phosphate + H2O -> 3-Phospho-D-glycerate + H+ + phosphate | cytosol | 3.6.1.7 | HMPREF9473_RS11910 | -
Phosphoglycerate Kinase | 3-Phospho-D-glycerate + ATP <-> 3-Phospho-D-glyceroyl phosphate + ADP | cytosol | 2.7.2.3 | (HMPREF9473_RS19565 or WP_006780367.1 or WP_006781941.1) or (HMPREF9473_RS19730 or WP_006781974.1) | -
Diphosphoglyceromutase | 3-Phospho-D-glyceroyl phosphate <-> 2,3-bisphosphonato-D-glycerate(5-) + H+ | cytosol | 5.4.2.4 | HMPREF9473_RS03790 | -
Phosphoglycerate Mutase | D-Glycerate 2-phosphate <-> 3-Phospho-D-glycerate | cytosol | 5.4.2.1, 5.4.2.11, 5.4.2.12 | WP_006780211.1 or (HMPREF9473_RS19520 or WP_006781932.1) | -
Fructose-Bisphosphatase | D-Fructose 1,6-bisphosphate + H2O -> D-Fructose 6-phosphate + phosphate | cytosol | 3.1.3.11 | HMPREF9473_RS04515 or (WP_006778893.1 or HMPREF9473_RS19580) | -
Glucose-6-Phosphate Isomerase | D-Glucose 6-phosphate <-> D-Fructose 6-phosphate | cytosol | 5.3.1.9 | HMPREF9473_RS12400 or WP_006778208.1 or HMPREF9473_RS01145 or WP_006780459.1 | -
phosphoglucomutase | beta D-Glucose 1-phosphate <-> beta-D-glucose 6-phosphate | cytosol | 5.4.2.2 | (WP_006778947.1 or HMPREF9473_RS12590 or HMPREF9473_RS16690 or WP_006781341.1 or WP_006781342.1 or HMPREF9473_RS21250 or WP_006782275.1 or HMPREF9473_RS04860 or WP_006780498.1) or (HMPREF9473_RS16690 or HMPREF9473_RS12590 or WP_006778947.1 or WP_006780498.1 or WP_006781342.1 or HMPREF9473_RS21250 or WP_006782275.1 or HMPREF9473_RS04860 or WP_006781341.1) | -
Phosphoglucomutase | D-Glucose 1-phosphate <-> D-Glucose 6-phosphate | cytosol | 5.4.2.2, 5.4.2.5, 5.4.2.8 | (WP_006778738.1 or WP_006778594.1) or (WP_006780498.1 or WP_006781341.1 or WP_006781342.1 or WP_006782275.1 or HMPREF9473_RS04860 or HMPREF9473_RS21250 or HMPREF9473_RS12590 or HMPREF9473_RS16690 or WP_006778947.1) | -
Salicin 6 phosphate glucohydrolase | H2O + Salicin 6-phosphate -> 2-(Hydroxymethyl)phenol + beta-D-glucose 6-phosphate | cytosol | 3.2.1.86 | (HMPREF9473_RS24375 or WP_006779932.1 or HMPREF9473_RS23985 or WP_006778989.1 or WP_006782357.1 or WP_006782450.1 or WP_006782819.1 or WP_006782898.1 or HMPREF9473_RS21660 or HMPREF9473_RS03255 or HMPREF9473_RS09760) or (WP_006782357.1 or WP_006782450.1 or WP_006778989.1 or HMPREF9473_RS23985 or WP_006779932.1 or HMPREF9473_RS24375 or HMPREF9473_RS09760 or HMPREF9473_RS03255 or WP_006782898.1 or HMPREF9473_RS21660 or WP_006782819.1) | -
Arbutin 6-phosphate glucohydrolase | Arbutin 6-phosphate + H2O -> D-Glucose 6-phosphate + Hydroquinone | cytosol | 3.2.1.86 | WP_006779932.1 or HMPREF9473_RS24375 or WP_006782450.1 or WP_006782357.1 or WP_006778989.1 or HMPREF9473_RS23985 or WP_006782819.1 or HMPREF9473_RS03255 or HMPREF9473_RS09760 or WP_006782898.1 or HMPREF9473_RS21660 | -
Arbutin 6-phosphate glucohydrolase | Arbutin 6-phosphate + H2O -> beta-D-glucose 6-phosphate + Hydroquinone | cytosol | 3.2.1.86 | (WP_006779932.1 or HMPREF9473_RS24375 or WP_006782450.1 or WP_006782357.1 or WP_006778989.1 or HMPREF9473_RS23985 or WP_006782819.1 or HMPREF9473_RS03255 or HMPREF9473_RS09760 or WP_006782898.1 or HMPREF9473_RS21660) or (HMPREF9473_RS24375 or WP_006779932.1 or HMPREF9473_RS23985 or WP_006778989.1 or WP_006782450.1 or WP_006782357.1 or WP_006782819.1 or WP_006782898.1 or HMPREF9473_RS21660 or HMPREF9473_RS03255 or HMPREF9473_RS09760) | -
alpha-D-Hexose 1-phosphate 1,6-phosphomutase | alpha-D-Hexose 1-phosphate <-> alpha-D-Hexose 6-phosphate | cytosol | - | HMPREF9473_RS16690 or HMPREF9473_RS12590 or WP_006778947.1 or WP_006780498.1 or WP_006781342.1 or HMPREF9473_RS04860 or WP_006782275.1 or HMPREF9473_RS21250 or WP_006781341.1 | -
alcohol dehydrogenase (ethanol) | Ethanol + NAD+ <-> Acetaldehyde + H+ + NADH | cytosol | 1.1.1.1, 1.1.1.71 | (HMPREF9473_RS00800 or WP_006782341.1 or HMPREF9473_RS10270 or WP_006782377.1 or WP_006779407.1 or HMPREF9473_RS07150 or WP_006780038.1) or (WP_006780038.1 or WP_006779407.1 or HMPREF9473_RS07150 or WP_006782341.1 or HMPREF9473_RS00800 or WP_006782377.1 or HMPREF9473_RS10270) | -
Aldehyde Dehydrogenase (Acetaldehyde, NAD) | Acetaldehyde + H2O + NAD+ -> Acetate + 2 H+ + NADH | cytosol | 1.2.1.3, 1.2.1.5 | WP_006779398.1 | -
Acetyl Coenzyme A Synthetase | Acetate + ATP + CoA -> Acetyl-CoA + AMP + Diphosphate | cytosol | 6.2.1.1 | - | -
aldehyde dehydrogenase D glyceraldehyde NAD | D-Glyceraldehyde + H2O + NAD+ -> D-glycerate + 2 H+ + NADH | cytosol | - | WP_006779398.1 | -
6-phospho-beta-glucosidase | 6-Phospho-beta-D-glucosyl-(1,4)-D-glucose + H2O -> D-Glucose 6-phosphate + D-glucose | cytosol | 3.2.1.86 | (HMPREF9473_RS09760 or HMPREF9473_RS03255 or WP_006782898.1 or HMPREF9473_RS21660 or WP_006782819.1 or WP_006778989.1 or HMPREF9473_RS23985 or WP_006782357.1 or WP_006782450.1 or WP_006779932.1 or HMPREF9473_RS24375) or (HMPREF9473_RS23985 or WP_006778989.1 or WP_006782450.1 or WP_006782357.1 or HMPREF9473_RS24375 or WP_006779932.1 or HMPREF9473_RS21660 or WP_006782898.1 or HMPREF9473_RS09760 or HMPREF9473_RS03255 or WP_006782819.1) | -
aldose 1-epimerase (glucose), reversible | beta D-glucose <-> D-glucose | cytosol | 5.1.3.3 | HMPREF9473_RS24490 or HMPREF9473_RS11875 or HMPREF9473_RS22275 | -
Hexokinase (D-Glucose:ATP) | ATP + D-glucose -> ADP + D-Glucose 6-phosphate + H+ | cytosol | 2.7.1.1, 2.7.1.2 | HMPREF9473_RS01180 or WP_006778215.1 | -
Enolase | D-Glycerate 2-phosphate <-> H2O + Phosphoenolpyruvate | cytosol | 4.2.1.11 | HMPREF9473_RS13340 or HMPREF9473_RS15695 | -
Pyruvate Kinase | ADP + H+ + Phosphoenolpyruvate -> ATP + Pyruvate | cytosol | 2.7.1.40 | WP_006782997.1 or HMPREF9473_RS24860 | -
L-Lactate Dehydrogenase | L-lactate + NAD+ <-> H+ + NADH + Pyruvate | cytosol | 1.1.1.27 | (HMPREF9473_RS09370 or HMPREF9473_RS07820 or WP_034858983.1) or (HMPREF9473_RS09370 or HMPREF9473_RS07820 or WP_034858983.1) | -
Pyruvate,phosphate dikinase. | ATP + phosphate + Pyruvate -> AMP + H+ + Phosphoenolpyruvate + Diphosphate | cytosol | 2.7.9.1 | WP_006781845.1 or HMPREF9473_RS19105 | -
fructose-1-phosphate kinase | ATP + D-Fructose 1-phosphate -> ADP + D-Fructose 1,6-bisphosphate + H+ | cytosol | 2.7.1.56 | ((WP_006779912.1 or HMPREF9473_RS09655) and unknown gene) or (HMPREF9473_RS05905 or WP_006779411.1 or WP_006779158.1) | -
glucose-1-phosphate adenylyltransferase | ATP + D-Glucose 1-phosphate + H+ -> ADP alpha-D-glucoside(2-) + Diphosphate | cytosol | 2.7.7.27 | unknown gene and (WP_006778272.1 or HMPREF9473_RS01465 or HMPREF9473_RS01460) | -
ATPD-glucose 6-phosphotransferase | ATP + beta D-glucose -> ADP + beta-D-glucose 6-phosphate + H+ | cytosol | 2.7.1.1 | HMPREF9473_RS01180 or WP_006778215.1 | -
pyruvate dehydrogenase (dihydrolipoamide dehydrogenase) | dihydrolipoamide + NAD+ -> H+ + lipoamide + NADH | cytosol | 1.8.1.4 | (HMPREF9473_RS10715 or HMPREF9473_RS11420) or HMPREF9473_RS09570 | -
Phosphoenolpyruvate Carboxykinase (GTP) | GTP + Oxaloacetate -> CO2 + GDP + Phosphoenolpyruvate | cytosol | 4.1.1.32 | WP_006779798.1 or HMPREF9473_RS09105 | -
Phosphofructokinase | ATP + D-Tagatose 6-phosphate -> ADP + H+ + D-Tagatose 1,6-biphosphate | cytosol | 2.7.1.11 | (unknown gene and (HMPREF9473_RS09655 or WP_006779912.1)) or (HMPREF9473_RS25140 or HMPREF9473_RS25810 or WP_006779898.1 or WP_006781534.1 or WP_034860200.1 or HMPREF9473_RS09580 or WP_006779925.1 or HMPREF9473_RS09720 or HMPREF9473_RS17560) or WP_006782324.1 or (HMPREF9473_RS05905 or WP_006779411.1 or WP_006779158.1) | -